Vitamin B6 metabolism in Escherichia coli KTE6
Subsystem of AGORA2 Escherichia coli KTE6, a genome-scale metabolic model of Escherichia coli KTE6, version 2.01. It holds 15 reactions and 23 genes.

- D-Erythrose 4-phosphate + H2O + NAD+ <=> 4-Phospho-D-erythronate + 2 H+ + NADH in the cytosol. Erythrose 4-phosphate dehydrogenase (EC 1.2.1.72), encoded by 1169327.3.3853.peg. MetaNetX MNXR1822.
- 4-Phospho-D-erythronate + NAD+ <=> H+ + NADH + 2-Oxo-3-hydroxy-4-phosphobutanoate in the cytosol. Erythronate 4-phosphate (4per) dehydrogenase (EC 1.1.1.290), encoded by 1169327.3.3362_4.peg or 1169327.3.368_4.peg or 1169327.3.4862_3.peg. MetaNetX MNXR4160.
- L-glutamate + 2-Oxo-3-hydroxy-4-phosphobutanoate <=> 2-Oxoglutarate + O-Phospho-4-hydroxy-L-threonine in the cytosol. O-Phospho-4-hydroxy-L-threonine:2-oxoglutarate aminotransferase (EC 2.6.1.52), encoded by 1169327.3.3199.peg. MetaNetX MNXR32039.
- H2O + O-Phospho-4-hydroxy-L-threonine => 4-Hydroxy-L-threonine + phosphate in the cytosol. 4-Hydroxy-L-threonine synthase (EC 4.2.3.1), encoded by WCG_RS13870 or WP_000781072.1. MetaNetX MNXR239.
- NAD+ + O-Phospho-4-hydroxy-L-threonine <=> 2-Amino-3-oxo-4-phosphonooxybutyrate + H+ + NADH in the cytosol. NAD-dependent threonine 4-phosphate dehydrogenase (EC 1.1.1.262), encoded by 1169327.3.2286_6.peg or 1169327.3.2905_7.peg. MetaNetX MNXR85368.
- 2-Amino-3-oxo-4-phosphonooxybutyrate + H+ => 3-Amino-2-oxopropyl phosphate + CO2 in the cytosol. 4-hydroxythreonine-4-phosphate dehydrogenase (EC 1.1.1.262), encoded by WCG_RS13615 or WP_001059579.1 or WCG_RS10625. MetaNetX MNXR85587.
- 3-Amino-2-oxopropyl phosphate + 1-deoxy-D-xylulose 5-phosphate => 2 H2O + H+ + Pyridoxine 5-phosphate + phosphate in the cytosol. pyridoxine 5-phosphate synthase (EC 2.6.99.2), encoded by 1169327.3.5076.peg. MetaNetX MNXR8716.
- O2 + Pyridoxine 5-phosphate => Hydrogen peroxide + Pyridoxal 5-phosphate in the cytosol. Pyridoxine 5-Phosphate Oxidase (EC 1.4.3.5), encoded by 1169327.3.4024.peg. MetaNetX MNXR4138.
- H2O + Pyridoxal 5-phosphate => phosphate + Pyridoxal in the cytosol. Pyridoxal 5-Phosphate Phosphatase (EC 3.1.3.74), encoded by 1169327.3.2987_16.peg. Rhea 20536; KEGG R00173; MetaNetX MNXR103368.
- ATP + Pyridoxal => ADP + H+ + Pyridoxal 5-phosphate in the cytosol. Pyridoxal Kinase (EC 2.7.1.35), encoded by 1169327.3.4022_11.peg or 1169327.3.4949_11.peg. Rhea 10227; KEGG R00174; MetaNetX MNXR103361.
- NAD+ + Pyridoxine 5-phosphate => H+ + NADH + Pyridoxal 5-phosphate in the cytosol. pyridoxine 5-phosphate oxidase (anaerboic (EC 1.4.3.5), no gene assigned.
- NAD+ + O-Phospho-4-hydroxy-L-threonine <=> 3-Amino-2-oxopropyl phosphate + CO2 + NADH in the cytosol. 4-(phosphonooxy)threonine:NAD oxidoreductase, encoded by WCG_RS13615 or WP_001059579.1 or WCG_RS10625.
- ATP + Pyridoxamine => ADP + H+ + Pyridoxamine 5-phosphate in the cytosol. Pyridoxamine Kinase (EC 2.7.1.35), encoded by (WP_001296097.1 or WCG_RS05455 or WCG_RS00955) or (WCG_RS13875 or WP_000241659.1). Rhea 25107; KEGG R02493; MetaNetX MNXR103357.
- H2O + O2 + Pyridoxamine 5-phosphate => Hydrogen peroxide + Ammonium + Pyridoxal 5-phosphate in the cytosol. Pyridoxamine 5-Phosphate Oxidase (EC 1.4.3.5), encoded by WCG_RS05445. MetaNetX MNXR84084.
- ATP + Pyridoxine => ADP + H+ + Pyridoxine 5-phosphate in the cytosol. Pyridoxine Kinase (EC 2.7.1.35), encoded by (WCG_RS05455 or WCG_RS00955 or WP_001296097.1) or (WCG_RS13875 or WP_000241659.1). Rhea 25111; KEGG R01909; MetaNetX MNXR103362.